One subsystem of SRR9220399.asm1 (Gibbons-Lab/2021_microbiome_course_data), a genome-scale metabolic model of an organism or community that the file does not name: 141 reactions and 19 genes.
The model file names no subsystems; reactions are grouped by the subsystem or pathway that their identifiers have in BiGG, VMH, KEGG or MetaCyc, so a group may be only a fragment of its pathway.

- 3-Hydroxypentoyl-CoA + NADP+ => 3 Oxopentanoyl CoA + H+ + NADPH in the cytosol. 3R 3 Hydroxypentanoyl CoA reductase, encoded by k141_103_76.
- 3 Oxopentanoyl CoA + CoA => Acetyl-CoA + Propanoyl-CoA in the cytosol. 3 Oxopentanoyl CoA thiolase, encoded by k141_103_75.
- Acetyl-CoA + 8 H+ + 3 Malonyl CoA + 6 NADPH => 3 CO2 + 4 CoA + 2 H2O + 6 NADP+ + Octanoate (n-C8:0) in the cytosol. Fatty acid synthase  n C80   lumped reaction (EC 2.3.1.85), encoded by k141_166_100 and k141_95_20.
- 3 H+ + Malonyl CoA + 2 NADPH + Octanoate (n-C8:0) => CO2 + CoA + Decanoate (n-C10:0) + H2O + 2 NADP+ in the cytosol. Fatty acid synthase  n C100 (EC 2.3.1.85), encoded by k141_166_100 and k141_95_20.
- Decanoate (n-C10:0) + 3 H+ + Malonyl CoA + 2 NADPH => CO2 + CoA + Dodecanoate (n-C12:0) + H2O + 2 NADP+ in the cytosol. Fatty acid synthase  n C120 (EC 2.3.1.85), encoded by k141_166_100 and k141_95_20.
- Dodecanoate (n-C12:0) + 3 H+ + Malonyl CoA + 2 NADPH => CO2 + CoA + H2O + 2 NADP+ + Tetradecanoate (n-C14:0) in the cytosol. Fatty acid synthase  n C140 (EC 2.3.1.85), encoded by k141_53_50 or (k141_166_100 and k141_95_20).
- ATP + 7 CoA + 6 FAD + 6 H2O + 6 NAD+ + Tetradecanoate (n-C14:0) => 7 Acetyl-CoA + AMP + 6 FADH2 + 6 H+ + 6 NADH + Diphosphate in the cytosol. Fatty acid oxidation (tetradecanoate), encoded by k141_184_26 and k141_184_28 and k141_186_36.
- 3 H+ + Malonyl CoA + 2 NADPH + Tetradecanoate (n-C14:0) => CO2 + CoA + H2O + Hexadecanoate (n-C16:0) + 2 NADP+ in the cytosol. Fatty acid synthase  n C160 (EC 2.3.1.85), encoded by k141_166_100 and k141_95_20.
- ATP + 8 CoA + 7 FAD + 7 H2O + Hexadecanoate (n-C16:0) + 7 NAD+ => 8 Acetyl-CoA + AMP + 7 FADH2 + 7 H+ + 7 NADH + Diphosphate in the cytosol. Fatty acid oxidation (n-C16:0), encoded by k141_184_26 and k141_184_28 and k141_186_36.
- 3 H+ + Hexadecanoate (n-C16:0) + Malonyl CoA + 2 NADPH => CO2 + CoA + H2O + 2 NADP+ + Octadecanoate (n-C18:0) in the cytosol. Fatty acid synthase  n C180 (EC 2.3.1.85), encoded by k141_166_100 and k141_95_20.
- ATP + 9 CoA + 8 FAD + 8 H2O + 8 NAD+ + Octadecanoate (n-C18:0) => 9 Acetyl-CoA + AMP + 8 FADH2 + 8 H+ + 8 NADH + Diphosphate in the cytosol. Fatty acid oxidation (octadecanoate), encoded by k141_184_26 and k141_184_28 and k141_186_36.
- 4 H+ + Hexadecanoate (n-C16:0) + Malonyl CoA + 3 NADPH + O2 => CO2 + CoA + 3 H2O + 3 NADP+ + Octadecenoate (n-C18:1) in the cytosol. Fatty acid synthase  n C181, encoded by k141_166_100 and k141_95_20.
- ATP + 9 CoA + 7 FAD + 8 H2O + 8 NAD+ + Octadecenoate (n-C18:1) => 9 Acetyl-CoA + AMP + 7 FADH2 + 8 H+ + 8 NADH + Diphosphate in the cytosol. FAO10, encoded by k141_184_26 and k141_184_28 and k141_186_36.
- 4 H+ + Malonyl CoA + 3 NADPH + O2 + Tetradecanoate (n-C14:0) => CO2 + CoA + 3 H2O + Hexadecenoate (n-C16:1) + 3 NADP+ in the cytosol. Fatty acid synthase  n C161, encoded by k141_166_100 and k141_95_20.
- ATP + 8 CoA + 6 FAD + 7 H2O + Hexadecenoate (n-C16:1) + 7 NAD+ => 8 Acetyl-CoA + AMP + 6 FADH2 + 7 H+ + 7 NADH + Diphosphate in the cytosol. FAO11, encoded by k141_184_26 and k141_184_28 and k141_186_36.
- ATP + CoA + Dodecanoate (n-C12:0) => AMP + Dodecanoyl-CoA (n-C12:0CoA) + Diphosphate in the cytosol. Long-Chain-Fatty-Acid Coenzyme A Ligase, encoded by k141_186_20 or k141_275_9 or k141_51_25 or k141_95_17.
- FAD + Octadecenoyl-CoA (n-C18:1CoA) <=> FADH2 + Trans cis octadeca 2 9 dienoyl CoA in the cytosol. Acyl CoA dehydrogenase  acyl CoA dehydrogenase  oleicyl CoA   C181d9, encoded by k141_48_37.
- S 3 hydroxy 9Z octadecenyl CoA <=> H2O + Trans cis octadeca 2 9 dienoyl CoA in the cytosol. 3 hydroxyacyl CoA dehydratase  3 hydroxy  9Z  octadecenyl CoA, encoded by k141_103_76 or k141_184_24.
- 3 hydroxy 11Z octadecenyl CoA <=> H2O + Trans cis octadeca 2 11 dienoyl CoA in the cytosol. 3 hydroxyacyl CoA dehydratase  3 hydroxy  11Z  octadecenyl CoA, encoded by k141_103_76 or k141_184_24.
- FAD + Vaccenyl coenzyme A <=> FADH2 + Trans cis octadeca 2 11 dienoyl CoA in the cytosol. Acyl CoA dehydrogenase  vaccenyl CoA, encoded by k141_48_37.
- S 3 hydroxy 9Z hexadecenyl CoA <=> H2O + (E)-hexadec-2-enoyl-CoA in the cytosol. 3 hydroxyacyl CoA dehydratase  3 hydroxy  9Z  hexadecenyl CoA, encoded by k141_103_76 or k141_184_24.
- FAD + Hexadecenoyl-CoA (n-C16:1CoA) <=> FADH2 + (E)-hexadec-2-enoyl-CoA in the cytosol. Acyl CoA dehydrogenase  cis hexadec 9 enoyl CoA, encoded by k141_48_37.
- S 3 hydroxy 7Z tetradecenyl CoA <=> H2O + Trans cis tetradeca 2 7 dienoyl CoA in the cytosol. 3 hydroxyacyl CoA dehydratase  3 hydroxy  7Z  tetradecenyl CoA, encoded by k141_103_76 or k141_184_24.
- FAD + Tetradecenoyl-CoA (n-C14:1CoA) <=> FADH2 + Trans cis tetradeca 2 7 dienoyl CoA in the cytosol. Acyl CoA dehydrogenase  cis tetradec 7 enoyl CoA, encoded by k141_48_37.
- S 3 hydroxy 5Z dodedecenyl CoA <=> Trans cis dodedeca 2 5 dienoyl CoA + H2O in the cytosol. 3 hydroxyacyl CoA dehydratase  3 hydroxy  5Z  dodedecenyl CoA, encoded by k141_103_76 or k141_184_24.
- Cis dodedec 5 enoyl CoA + FAD + H+ <=> Trans cis dodedeca 2 5 dienoyl CoA + FADH2 in the cytosol. Acyl CoA dehydrogenase  cis dodedec 5 enoyl CoA  C121d5, encoded by k141_48_37.
- S 3 hydroxy 7Z hexadecenyl CoA <=> H2O + Trans cis hexadeca 2 7 dienoyl CoA in the cytosol. 3 hydroxyacyl CoA dehydratase  3 hydroxy  7Z  hexadecenyl CoA, encoded by k141_103_76 or k141_184_24.
- FAD + Cis hexadec 7 enoyl CoA <=> FADH2 + Trans cis hexadeca 2 7 dienoyl CoA in the cytosol. Acyl CoA dehydrogenase  cis hexadec 7 enoyl CoA, encoded by k141_48_37.
- 3-hydroxy-(5Z)-dodecenoyl-CoA <=> H2O + Trans cis tetradeca 2 5 dienoyl CoA in the cytosol. 3 hydroxyacyl CoA dehydratase  3 hydroxy  5Z  tetradecenyl CoA, encoded by k141_103_76 or k141_184_24.
- FAD + Cis tetradec 5 enoyl CoATetradecenoyl CoA n C141d5CoA <=> FADH2 + Trans cis tetradeca 2 5 dienoyl CoA in the cytosol. Acyl CoA dehydrogenase  cis tetradec 5 enoyl CoA, encoded by k141_48_37.
- S 3 hydroxy 6Z octadecenyl CoA <=> H2O + Trans cis octadeca 2 6 dienoyl CoA in the cytosol. 3 hydroxyacyl CoA dehydratase  3 hydroxy  6Z  octadecenyl CoA, encoded by k141_103_76 or k141_184_24.
- FAD + Petroselenic coenzyme A + 2 H+ <=> FADH2 + Trans cis octadeca 2 6 dienoyl CoA in the cytosol. Acyl CoA dehydrogenase  petroselenyl CoA, encoded by k141_48_37.
- S 3 hydroxy 4Z hexadecenyl CoA <=> H2O + Trans cis hexadeca 2 4 dienoyl CoA in the cytosol. 3 hydroxyacyl CoA dehydratase  3 hydroxy  4Z  hexadecenyl CoA, encoded by k141_103_76 or k141_184_24.
- FAD + Cis hexadec 4 enoyl CoA + H+ <=> FADH2 + Trans cis hexadeca 2 4 dienoyl CoA in the cytosol. Acyl CoA dehydrogenase  cis hexadec 4 enoyl CoA, encoded by k141_48_37.
- S 3 hydroxy 9Z 12Z octadecedienyl CoA <=> H2O + Trans cis cis octadeca 2 9 12 trienoyl CoA in the cytosol. 3 hydroxyacyl CoA dehydratase  3 hydroxy  9Z 12Z  octadec dienyl CoA, encoded by k141_103_76 or k141_184_24.
- FAD + Linoleic coenzyme A <=> FADH2 + Trans cis cis octadeca 2 9 12 trienoyl CoA + 2 H+ in the cytosol. Acyl CoA dehydrogenase  linoleic coenzyme A, encoded by k141_48_37.
- 3-hydroxy-(7Z,10Z)-hexadecadienoyl-CoA <=> H2O + Trans cis cis hexadeca 2 7 10 trienoyl CoA in the cytosol. 3 hydroxyacyl CoA dehydratase  3 hydroxy  7Z 10Z  hexadec dienyl CoA, encoded by k141_103_76 or k141_184_24.
- FAD + Cis cis hexadec 7 10 dienoyl CoA <=> FADH2 + Trans cis cis hexadeca 2 7 10 trienoyl CoA in the cytosol. Acyl CoA dehydrogenase  cis cis hexadec 7 10 dienoyl CoA, encoded by k141_48_37.
- S 3 hydroxy 5Z 8Z tetradecedienyl CoA <=> H2O + Trans cis cis tetradec 2 5 8 trienoyl CoA in the cytosol. 3 hydroxyacyl CoA dehydratase  3 hydroxy  5Z 8Z  tetradec dienyl CoA, encoded by k141_103_76 or k141_184_24.
- FAD + Cis cis tetradec 5 8 dienoyl CoA <=> FADH2 + Trans cis cis tetradec 2 5 8 trienoyl CoA in the cytosol. Acyl CoA dehydrogenase  cis cis tetradec 5 8 dienoyl CoA, encoded by k141_48_37.
- S 3 hydroxy 6Z dodedecenyl CoA <=> Trans cis dodedec 2 6 dienoyl CoA + H2O in the cytosol. 3 hydroxyacyl CoA dehydratase  3 hydroxy  6Z  dodedecenyl CoA, encoded by k141_103_76 or k141_184_24.
- 3 Hydroxy 4Z decenoyl CoA <=> 2 trans 4 cis decadienoyl CoA + H2O in the cytosol. 3 hydroxyacyl CoA dehydratase  3 hydroxy  4Z  decenyl CoA, encoded by k141_103_76 or k141_184_24.
- 2 trans 4 cis decadienoyl CoA + H+ + NADPH => Trans-Dec-2-enoyl-CoA + NADP+ in the cytosol. 2 4 dienoyl CoA reductase, encoded by k141_115_14.
- 4 cis decenoyl CoA + FAD + 2 H+ <=> 2 trans 4 cis decadienoyl CoA + FADH2 in the cytosol. Acyl CoA dehydrogenase  4 cis decenoyl CoA, encoded by k141_48_37.
- ATP + CoA + Tetradecenoate (n-C14:1) => AMP + Diphosphate + Tetradecenoyl-CoA (n-C14:1CoA) in the cytosol. Fatty acid  CoA ligase  tetradecenoate (EC 6.2.1.3), encoded by k141_186_20 or k141_275_9 or k141_51_25 or k141_95_17.
- ATP [cytosol] + CoA [cytosol] + H+ [periplasm] + Vaccenic acid [periplasm] => AMP [cytosol] + H+ [cytosol] + Diphosphate [cytosol] + Vaccenyl coenzyme A [cytosol]. Fatty acid CoA ligase  octadecenoate transport via vectoral Co A coupling, encoded by k141_245_96 or k141_275_9.
- H2O + Vaccenyl coenzyme A => CoA + H+ + Vaccenic acid in the cytosol. Palmitoyl Coenzyme A Hydrolase, encoded by k141_69_45.
- ATP [cytosol] + CoA [cytosol] + H+ [periplasm] + Petroselaidic acid [periplasm] => AMP [cytosol] + H+ [cytosol] + Diphosphate [cytosol] + Petroselenic coenzyme A [cytosol]. Fatty acid CoA ligase  petroselenic acid transport via vectoral Co A coupling, encoded by k141_245_96 or k141_275_9.
- ATP [cytosol] + CoA [cytosol] + H+ [periplasm] + Linoleic acid (all cis C18:2) n-6 [periplasm] => AMP [cytosol] + H+ [cytosol] + Linoleic coenzyme A [cytosol] + Diphosphate [cytosol]. Fatty acid CoA ligase  linoleic acid transport via vectoral Co A coupling, encoded by k141_245_96 or k141_275_9.
- H2O + Linoleic coenzyme A => CoA + H+ + Linoleic acid (all cis C18:2) n-6 in the cytosol. Linoleoyl-CoA hydrolase (18:2(9Z,12Z)) (EC 3.1.2.2), encoded by k141_69_45.
- ATP + CoA + Hexanoate (n-C6:0) => AMP + Hexanoyl-CoA (n-C6:0CoA) + Diphosphate in the cytosol. Fatty acid  CoA ligase  hexanoate, encoded by k141_275_9.
- ATP [cytosol] + CoA [cytosol] + H+ [periplasm] + Heptanoate [periplasm] => AMP [cytosol] + H+ [cytosol] + Heptanoyl-COA [cytosol] + Diphosphate [cytosol]. Fatty acid  CoA ligase  heptanoate transport via vectoral Co A coupling, encoded by k141_245_96 or k141_275_9.
- FAD + Heptanoyl-COA + 2 H+ <=> FADH2 + Hep 2 enoyl CoA in the cytosol. Acyl CoA dehydrogenase  heptanoyl CoA, encoded by k141_48_37.
- H2O + Hep 2 enoyl CoA <=> 3 Hydroxyheptanoyl CoA in the cytosol. 3 hydroxyacyl CoA dehydratase  3 hydroxyheptanoyl CoA, encoded by k141_103_76 or k141_184_24.
- 3 Hydroxyheptanoyl CoA + NAD+ => 3 oxoheptanoyl CoA + H+ + NADH in the cytosol. 3 hydroxyacyl CoA dehydrogenase   3 oxoheptaryl CoA, encoded by k141_103_76 or k141_110_39.
- 3 oxoheptanoyl CoA + CoA => Acetyl-CoA + Pentanoyl-CoA in the cytosol. Acetyl CoA C acyltransferase  3 oxoheptaryl CoA, encoded by k141_103_75 or k141_174_125.
- H2O + Pentanoyl-CoA => CoA + H+ + Pentanoate in the cytosol. Fatty acid CoA thioesterase  pentanoate, encoded by k141_69_45.
- ATP + CoA + Pentanoate => AMP + Diphosphate + Pentanoyl-CoA in the cytosol. Fatty acid  CoA ligase  pentanoate, encoded by k141_275_9.
- H2O + Heptanoyl-COA => CoA + H+ + Heptanoate in the cytosol. Fatty acid CoA thioesterase  heptanoate, encoded by k141_69_45.
- ATP + CoA + Heptanoate => AMP + Heptanoyl-COA + Diphosphate in the cytosol. Acyl-CoA synthetase (7:0), encoded by k141_275_9.
- ATP [cytosol] + CoA [cytosol] + H+ [periplasm] + Nonanoate [periplasm] => AMP [cytosol] + H+ [cytosol] + Nonanoyl CoA [cytosol] + Diphosphate [cytosol]. Fatty acid  CoA ligase  nonanoic acid transport via vectoral Co A coupling, encoded by k141_245_96 or k141_275_9.
- FAD + Nonanoyl CoA <=> FADH2 + Nona 2 enoyl CoA + 2 H+ in the cytosol. Acyl CoA dehydrogenase  nonanoyl CoA, encoded by k141_48_37.
- H2O + Nona 2 enoyl CoA <=> 3 Hydroxynonanoyl CoA in the cytosol. 3 hydroxyacyl CoA dehydratase  3 hydroxynonanoyl CoA, encoded by k141_103_76 or k141_184_24.
- 3 Hydroxynonanoyl CoA + NAD+ => 3 Oxononanoyl CoA + H+ + NADH in the cytosol. 3 hydroxyacyl CoA dehydrogenase  3 oxononaryl CoA, encoded by k141_103_76 or k141_110_39.
- 3 Oxononanoyl CoA + CoA => Acetyl-CoA + Heptanoyl-COA in the cytosol. Acetyl CoA C acyltransferase  3 oxononaryl CoA, encoded by k141_103_75 or k141_174_125.
- H2O + Nonanoyl CoA => CoA + H+ + Nonanoate in the cytosol. Fatty acid CoA thioesterase  nonanoate, encoded by k141_69_45.
- ATP + CoA + Nonanoate => AMP + Nonanoyl CoA + Diphosphate in the cytosol. Fatty acid  CoA ligase  nonanoic acid, encoded by k141_275_9.
- ATP [cytosol] + CoA [cytosol] + H+ [periplasm] + 10 Phenyldecanoic acid [periplasm] => AMP [cytosol] + H+ [cytosol] + Phenyl Decanoyl CoA Phe C100CoA [cytosol] + Diphosphate [cytosol]. Fatty acid  CoA ligase  Phenyl decanoate transport via vectoral Co A coupling, encoded by k141_245_96 or k141_275_9.
- FAD + Phenyl Decanoyl CoA Phe C100CoA + 2 H+ <=> FADH2 + Phenyl deca 2 enoyl CoA in the cytosol. Acyl CoA dehydrogenase  Phenyldecanoyl CoA, encoded by k141_48_37.
- H2O + Phenyl deca 2 enoyl CoA <=> 3 Hydroxyphenyldecanoyl CoA in the cytosol. 3 hydroxyacyl CoA dehydratase  3 hydroxyphenyldecanoyl CoA, encoded by k141_103_76 or k141_184_24.
- 3 Hydroxyphenyldecanoyl CoA + NAD+ => 3 Oxophenyldecanoyl CoA + H+ + NADH in the cytosol. 3 hydroxyacyl CoA dehydrogenase  3 oxophenydecanoyl CoA, encoded by k141_103_76.
- 3 Oxophenyldecanoyl CoA + CoA => Acetyl-CoA + Phenyl Octanoyl CoA Phe C80CoA in the cytosol. Acetyl CoA C acyltransferase  3 oxophenyldecanoyl CoA, encoded by k141_103_75.
- FAD + Phenyl Octanoyl CoA Phe C80CoA + 2 H+ <=> FADH2 + Phenyl octa 2 enoyl CoA in the cytosol. Acyl CoA dehydrogenase  Phenyloctanoyl CoA, encoded by k141_48_37.
- H2O + Phenyl octa 2 enoyl CoA <=> 3 Hydroxyphenyloctanoyl CoA in the cytosol. 3 hydroxyacyl CoA dehydratase  3 hydroxyphenyloctanoyl CoA, encoded by k141_103_76 or k141_184_24.
- 3 Hydroxyphenyloctanoyl CoA + NAD+ => 3 Oxophenyloctanoyl CoA + H+ + NADH in the cytosol. 3 hydroxyacyl CoA dehydrogenase  3 oxophenyoctanoyl CoA, encoded by k141_103_76.
- 3 Oxophenyloctanoyl CoA + CoA => Acetyl-CoA + Phenyl Hexanoyl CoA Phe C160CoA in the cytosol. Acetyl CoA C acyltransferase  3 oxophenyloctanoyl CoA, encoded by k141_103_75.
- FAD + Phenyl Hexanoyl CoA Phe C160CoA + 2 H+ <=> FADH2 + Phenyl hexa 2 enoyl CoA in the cytosol. Acyl CoA dehydrogenase  Phenylhexanoyl CoA, encoded by k141_48_37.
- H2O + Phenyl hexa 2 enoyl CoA <=> 3 Hydroxyphenylhexanoyl CoA in the cytosol. 3 hydroxyacyl CoA dehydratase  3 hydroxyphenylhexanoyl CoA, encoded by k141_103_76 or k141_184_24.
- 3 Hydroxyphenylhexanoyl CoA + NAD+ => 3 Oxophenylhexanoyl CoA + H+ + NADH in the cytosol. 3 hydroxyacyl CoA dehydrogenase  3 oxophenyhexanoyl CoA, encoded by k141_103_76.
- 3 Oxophenylhexanoyl CoA + CoA => Acetyl-CoA + 4 Phenyl butyryl CoA Phe C4CoA in the cytosol. Acetyl CoA C acyltransferase  3 oxophenylhexanoyl CoA, encoded by k141_103_75.
- FAD + 4 Phenyl butyryl CoA Phe C4CoA + 2 H+ <=> FADH2 + 4 Phenyl but 2 enoyl CoA in the cytosol. Acyl CoA dehydrogenase  Phenylbutyryl CoA, encoded by k141_48_37.
- H2O + 4 Phenyl but 2 enoyl CoA <=> 3 Hydroxyphenylbutanoyl CoA in the cytosol. 3 hydroxyacyl CoA dehydratase  3 hydroxyphenylbutyryl CoA, encoded by k141_103_76 or k141_184_24.
- 3 Hydroxyphenylbutanoyl CoA + NAD+ => 3 Oxophenylbutanoyl CoA + H+ + NADH in the cytosol. 3 hydroxyacyl CoA dehydrogenase  3 oxophenybutyryl CoA, encoded by k141_103_76.
- 3 Oxophenylbutanoyl CoA + CoA => Acetyl-CoA + Phenylacetyl-CoA in the cytosol. Acetyl CoA C acyltransferase  3 oxophenylbutyryl CoA, encoded by k141_103_75.
- ATP [cytosol] + CoA [cytosol] + H+ [periplasm] + 5 phenylvaleric acid [periplasm] => AMP [cytosol] + H+ [cytosol] + Diphosphate [cytosol] + Phenyl Pentanoyl CoA Phe C50CoA [cytosol]. Fatty acid  CoA ligase  Phenyl pentanoate transport via vectoral Co A coupling, encoded by k141_245_96 or k141_275_9.
- FAD + Phenyl Pentanoyl CoA Phe C50CoA + 2 H+ <=> FADH2 + Phenyl pent 2 enoyl CoA in the cytosol. Acyl CoA dehydrogenase  Phenylpentanoyl CoA, encoded by k141_48_37.
- H2O + Phenyl pent 2 enoyl CoA <=> 3 Hydroxyphenylpentanoyl CoA in the cytosol. 3 hydroxyacyl CoA dehydratase  3 hydroxyphenylpentanoyl CoA, encoded by k141_103_76 or k141_184_24.
- 3 Hydroxyphenylpentanoyl CoA + NAD+ => 3 Oxophenylpentanoyl CoA + H+ + NADH in the cytosol. 3 hydroxyacyl CoA dehydrogenase  3 oxophenypentanoyl CoA, encoded by k141_103_76.
- 3 Oxophenylpentanoyl CoA + CoA => Acetyl-CoA + 3 Phenyl propionyl CoA Phe C30 CoA in the cytosol. Acetyl CoA C acyltransferase  3 oxophenylpentaoyl CoA, encoded by k141_103_75.
- FAD + 3 Phenyl propionyl CoA Phe C30 CoA + 2 H+ <=> Cinnamoyl CoA + FADH2 in the cytosol. Acyl CoA dehydrogenase  Phenylpropionyl CoA, encoded by k141_48_37.
- Cinnamoyl CoA + H2O => Trans-Cinnamate + CoA + H+ in the cytosol. Cinnamoyl CoA Hydrolase, no gene assigned.
- ATP [cytosol] + CoA [cytosol] + H+ [periplasm] + 6 Phenylhexanoic acid [periplasm] => AMP [cytosol] + H+ [cytosol] + Phenyl Hexanoyl CoA Phe C160CoA [cytosol] + Diphosphate [cytosol]. Fatty acid  CoA ligase  Phenyl hexanoate transport via vectoral Co A coupling, encoded by k141_245_96 or k141_275_9.
- ATP [cytosol] + CoA [cytosol] + H+ [periplasm] + 7 Phenylheptanoic acid [periplasm] => AMP [cytosol] + H+ [cytosol] + Phenyl Heptanoyl CoA Phe C70CoA [cytosol] + Diphosphate [cytosol]. Fatty acid  CoA ligase  Phenyl heptanoate transport via vectoral Co A coupling, encoded by k141_245_96 or k141_275_9.
- FAD + Phenyl Heptanoyl CoA Phe C70CoA + 2 H+ <=> FADH2 + Phenyl hepta 2 enoyl CoA in the cytosol. Acyl CoA dehydrogenase  Phenylheptanoyl CoA, encoded by k141_48_37.
- H2O + Phenyl hepta 2 enoyl CoA <=> 3 Hydroxyphenylheptanoyl CoA in the cytosol. 3 hydroxyacyl CoA dehydratase  3 hydroxyphenylheptanoyl CoA, encoded by k141_103_76 or k141_184_24.
- 3 Hydroxyphenylheptanoyl CoA + NAD+ => 3 Oxophenylheptanoyl CoA + H+ + NADH in the cytosol. 3 hydroxyacyl CoA dehydrogenase  3 oxophenyheptanoyl CoA, encoded by k141_103_76.
- 3 Oxophenylheptanoyl CoA + CoA => Acetyl-CoA + Phenyl Pentanoyl CoA Phe C50CoA in the cytosol. Acetyl CoA C acyltransferase  3 oxophenylheptanoyl CoA, encoded by k141_103_75.
- ATP [cytosol] + CoA [cytosol] + H+ [periplasm] + 8 Phenyloctanoic acid [periplasm] => AMP [cytosol] + H+ [cytosol] + Phenyl Octanoyl CoA Phe C80CoA [cytosol] + Diphosphate [cytosol]. Fatty acid  CoA ligase  Phenyl octanoate transport via vectoral Co A coupling, encoded by k141_245_96 or k141_275_9.
- ATP [cytosol] + CoA [cytosol] + H+ [periplasm] + 9 Phenylnonanoic acid [periplasm] => AMP [cytosol] + H+ [cytosol] + Phenyl nonanoyl CoA Phe C90CoA [cytosol] + Diphosphate [cytosol]. Fatty acid  CoA ligase  Phenyl nonanoate transport via vectoral Co A coupling, encoded by k141_245_96 or k141_275_9.
- FAD + Phenyl nonanoyl CoA Phe C90CoA + 2 H+ <=> FADH2 + Phenyl nona 2 enoyl CoA in the cytosol. Acyl CoA dehydrogenase  Phenylnonanoyl CoA, encoded by k141_48_37.
- H2O + Phenyl nona 2 enoyl CoA <=> 3 Hydroxyphenylnonanoyl CoA in the cytosol. 3 hydroxyacyl CoA dehydratase  3 hydroxyphenylnonanoyl CoA, encoded by k141_103_76 or k141_184_24.
- 3 Hydroxyphenylnonanoyl CoA + NAD+ => 3 Oxophenylnonanoyl CoA + H+ + NADH in the cytosol. 3 hydroxyacyl CoA dehydrogenase  3 oxophenynonanoyl CoA, encoded by k141_103_76.
- 3 Oxophenylnonanoyl CoA + CoA => Acetyl-CoA + Phenyl Heptanoyl CoA Phe C70CoA in the cytosol. Acetyl CoA C acyltransferase  3 oxophenylnonanoyl CoA, encoded by k141_103_75.
- 6 acetylthiohexanoic acid [periplasm] + ATP [cytosol] + CoA [cytosol] + H+ [periplasm] => 6 Acetylthiohexanoyl CoA [cytosol] + AMP [cytosol] + H+ [cytosol] + Diphosphate [cytosol]. Fatty acid  CoA ligase  6 acetylthiohexanoate transport via vectoral Co A coupling, encoded by k141_245_96 or k141_275_9.
- 6 Acetylthiohexanoyl CoA + FAD + 2 H+ <=> 6 acetylthiohex 2 enoyl CoA + FADH2 in the cytosol. Acyl CoA dehydrogenase  6 acetylthiohexanoyl CoA, encoded by k141_48_37.
- 6 acetylthiohex 2 enoyl CoA + H2O <=> 3 Hydroxy 6 acetylthiohexanoyl CoA in the cytosol. 3 hydroxyacyl CoA dehydratase  3 hydroxy 6 acetylthiohexanoyl CoA, encoded by k141_103_76 or k141_184_24.
- 3 Hydroxy 6 acetylthiohexanoyl CoA + NAD+ => 3 Oxo 6 acetylthiohexanoyl CoA + H+ + NADH in the cytosol. 3 hydroxyacyl CoA dehydrogenase  3 oxo 6acetylthiohexanoyl CoA, encoded by k141_103_76 or k141_110_39.
- 3 Oxo 6 acetylthiohexanoyl CoA + CoA => 4 Acetylthiobutanoyl CoA + Acetyl-CoA in the cytosol. Acetyl CoA C acyltransferase  3 oxo 6 acetylthiohexanoyl CoA, encoded by k141_103_75 or k141_174_125.
- 4 Acetylthiobutanoyl CoA + FAD + 2 H+ <=> 4 acetylthiobut 2 enoyl CoA + FADH2 in the cytosol. Acyl CoA dehydrogenase  4 acetylthiobutanoyl CoA, encoded by k141_48_37.
- 4 acetylthiobut 2 enoyl CoA + H2O <=> 3 Hydroxy 4 acetylthiobutanyl CoA in the cytosol. 3 hydroxyacyl CoA dehydratase  3 hydroxy 4 acetylthiobutanoyl CoA, encoded by k141_103_76 or k141_184_24.
- 3 hydroxy 11Z octadecenyl CoA + NAD+ => 3 oxo 11Z octadecenyl CoA + H+ + NADH in the cytosol. 3 hydroxyacyl CoA dehydrogenase  3 oxo  11Z  octadecenyl CoA, encoded by k141_103_76 or k141_110_39.
- 3 oxo 11Z octadecenyl CoA + CoA => Acetyl-CoA + Hexadecenoyl-CoA (n-C16:1CoA) in the cytosol. Acetyl CoA C acyltransferase  cis hexadec 9 enoyl CoA, encoded by k141_103_75 or k141_174_125.
- S 3 hydroxy 9Z hexadecenyl CoA + NAD+ => 3 oxo 9Z hexadecenyl CoA + H+ + NADH in the cytosol. 3 hydroxyacyl CoA dehydrogenase  3 oxo  9Z  hexadecenyl CoA, encoded by k141_103_76 or k141_110_39.
- 3 oxo 9Z hexadecenyl CoA + CoA => Acetyl-CoA + Tetradecenoyl-CoA (n-C14:1CoA) in the cytosol. Acetyl CoA C acyltransferase  cis tetradec 7 enoyl CoA, encoded by k141_103_75 or k141_174_125.
- S 3 hydroxy 7Z tetradecenyl CoA + NAD+ => 3 oxo 7Z tetradecenyl CoA + H+ + NADH in the cytosol. 3 hydroxyacyl CoA dehydrogenase  3 oxo  7Z  tetradecenyl CoA, encoded by k141_103_76 or k141_110_39.
- 3 oxo 7Z tetradecenyl CoA + CoA => Acetyl-CoA + Cis dodedec 5 enoyl CoA in the cytosol. Acetyl CoA C acyltransferase  cis dodedec 5 enoyl CoA  C121d5, encoded by k141_103_75 or k141_174_125.
- S 3 hydroxy 5Z dodedecenyl CoA + NAD+ => 3 oxo 5Z dodedecenyl CoA + H+ + NADH in the cytosol. 3 hydroxyacyl CoA dehydrogenase  3 oxo  5Z  dodedecenyl CoA, encoded by k141_103_76 or k141_110_39.
- 3 oxo 5Z dodedecenyl CoA + CoA => Acetyl-CoA + 1-decanoyl-CoA in the cytosol. Acetyl CoA C acyltransferase  cis dec 3 enoyl CoA  C101d3, encoded by k141_103_75 or k141_174_125.
- 1-decanoyl-CoA => Trans-Dec-2-enoyl-CoA + H+ in the cytosol. Decenyl coa cis trans isomerization  cis dec 3 enoyl CoA, encoded by k141_103_76.
- S 3 hydroxy 9Z octadecenyl CoA + NAD+ => 3 oxo 9Z octadecenyl CoA + H+ + NADH in the cytosol. 3 hydroxyacyl CoA dehydrogenase  3 oxo  9Z  octadecenyl CoA, encoded by k141_103_76 or k141_110_39.
- 3 oxo 9Z octadecenyl CoA + CoA => Acetyl-CoA + Cis hexadec 7 enoyl CoA in the cytosol. Acetyl CoA C acyltransferase  cis hexadec 7 enoyl CoA, encoded by k141_103_75 or k141_174_125.
- S 3 hydroxy 7Z hexadecenyl CoA + NAD+ => 3 oxo 7Z hexadecenyl CoA + H+ + NADH in the cytosol. 3 hydroxyacyl CoA dehydrogenase  3 oxo  7Z  hexadecenyl CoA, encoded by k141_103_76 or k141_110_39.
- 3 oxo 7Z hexadecenyl CoA + CoA => Acetyl-CoA + Cis tetradec 5 enoyl CoATetradecenoyl CoA n C141d5CoA in the cytosol. Acetyl CoA C acyltransferase  cis tetradec 5 enoyl CoA, encoded by k141_103_75 or k141_174_125.
- 3-hydroxy-(5Z)-dodecenoyl-CoA + NAD+ => 3 oxo 5Z tetradecenyl CoA + H+ + NADH in the cytosol. 3 hydroxyacyl CoA dehydrogenase  3 oxo  5Z  tetradecenyl CoA, encoded by k141_103_76 or k141_110_39.
- 3 oxo 5Z tetradecenyl CoA + CoA => Acetyl-CoA + Cis dodedec 3 enoyl CoAdodedecenoyl CoA n C121d3CoA in the cytosol. Acetyl CoA C acyltransferase  cis dodedec 3 enoyl CoA  C121d3, encoded by k141_103_75 or k141_174_125.
- Cis dodedec 3 enoyl CoAdodedecenoyl CoA n C121d3CoA => Trans-Dodec-2-enoyl-CoA in the cytosol. Dodecenyl coa cis trans isomerization  cis dodec 3 enoyl CoA, encoded by k141_103_76.
- S 3 hydroxy 6Z octadecenyl CoA + NAD+ => 3 oxo 6Z octadecenyl CoA + H+ + NADH in the cytosol. 3 hydroxyacyl CoA dehydrogenase  3 oxo  6Z  octadecenyl CoA, encoded by k141_103_76 or k141_110_39.
- 3 oxo 6Z octadecenyl CoA + CoA => Acetyl-CoA + Cis hexadec 4 enoyl CoA in the cytosol. Acetyl CoA C acyltransferase  cis hexadec 4 enoyl CoA, encoded by k141_103_75 or k141_174_125.
- S 3 hydroxy 4Z hexadecenyl CoA + NAD+ => 3 oxo 4Z hexadecenyl CoA + H+ + NADH in the cytosol. 3 hydroxyacyl CoA dehydrogenase  3 oxo  4Z  hexadecenyl CoA, encoded by k141_103_76 or k141_110_39.
- 3 oxo 4Z hexadecenyl CoA + CoA => Acetyl-CoA + Cis tetradec 2 enoyl CoATetradecenoyl CoA n C141 2Z CoA in the cytosol. Acetyl CoA C acyltransferase  cis tetradec 2 enoyl CoA, encoded by k141_103_75 or k141_174_125.
- Cis tetradec 2 enoyl CoATetradecenoyl CoA n C141 2Z CoA <=> Trans-Tetradec-2-enoyl-CoA in the cytosol. Cis trans enoyl CoA isomerase  cis tetradec 2 enoyl CoA, no gene assigned.
- S 3 hydroxy 9Z 12Z octadecedienyl CoA + NAD+ => 3 oxo 9Z 12Z octadec dienyl CoA + H+ + NADH in the cytosol. 3 hydroxyacyl CoA dehydrogenase  3 oxo  9Z 12Z  octadec dienyl CoA, encoded by k141_103_76 or k141_110_39.
- 3 oxo 9Z 12Z octadec dienyl CoA + CoA => Acetyl-CoA + Cis cis hexadec 7 10 dienoyl CoA in the cytosol. Acetyl CoA C acyltransferase  cis cis hexadec 7 10 dienoyl CoA, encoded by k141_103_75 or k141_174_125.
- 3-hydroxy-(7Z,10Z)-hexadecadienoyl-CoA + NAD+ => 3-oxo-(7Z,10Z)-hexadecadienoyl-CoA + H+ + NADH in the cytosol. 3 hydroxyacyl CoA dehydrogenase  3 oxo  7Z 10Z  hexadec dienyl CoA, encoded by k141_103_76 or k141_110_39.
- 3-oxo-(7Z,10Z)-hexadecadienoyl-CoA + CoA => Acetyl-CoA + Cis cis tetradec 5 8 dienoyl CoA in the cytosol. Acetyl CoA C acyltransferase  cis cis tetradec 5 8 dienoyl CoA, encoded by k141_103_75 or k141_174_125.
- S 3 hydroxy 5Z 8Z tetradecedienyl CoA + NAD+ => 3 oxo 5Z 8Z tetradec dienyl CoA + H+ + NADH in the cytosol. 3 hydroxyacyl CoA dehydrogenase  3 oxo  5Z 8Z  tetradec dienyl CoA, encoded by k141_103_76 or k141_110_39.
- 3 oxo 5Z 8Z tetradec dienyl CoA + CoA => Acetyl-CoA + Cis cis dodedec 3 6 dienoyl CoA in the cytosol. Acetyl CoA C acyltransferase  cis cis dodedec 3 6 dienoyl CoA, encoded by k141_103_75 or k141_174_125.
- Cis cis dodedec 3 6 dienoyl CoA => Trans cis dodedec 2 6 dienoyl CoA in the cytosol. Cis trans isomerization  cis trans isomerization  3Z 6Z dodec dienoyl CoA, encoded by k141_103_76.
- S 3 hydroxy 6Z dodedecenyl CoA + NAD+ => 3 oxo 6Z dodedecenyl CoA + H+ + NADH in the cytosol. 3 hydroxyacyl CoA dehydrogenase  3 oxo  6Z  dodedecenyl CoA, encoded by k141_103_76 or k141_110_39.
- 3 oxo 6Z dodedecenyl CoA + CoA => Acetyl-CoA + 4 cis decenoyl CoA in the cytosol. Acetyl CoA C acyltransferase  4 cis decenoyl CoA, encoded by k141_103_75 or k141_174_125.
- 3 Hydroxy 4Z decenoyl CoA + NAD+ => 3 oxo 4Z decenoyl CoA + H+ + NADH in the cytosol. 3 hydroxyacyl CoA dehydrogenase  3 oxo  4Z  decenyl CoA, encoded by k141_103_76 or k141_110_39.

Subsystem: Fatty Acid Metabolism